One subsystem of pair5_40-250GAP (csiro/PLUM), a genome-scale metabolic model of Pseudomonas aeruginosa PAO1: 4 reactions and 11 genes.
The model file names no subsystems; reactions are grouped by the subsystem or pathway that their identifiers have in BiGG, VMH, KEGG or MetaCyc, so a group may be only a fragment of its pathway.

reaction | equation | compartment | EC | gene rule | PMID
glutamine synthetase | ATP + L-Glutamate + Ammonium -> ADP + L-Glutamine + H+ + Phosphate | cytosol | 6.3.1.2 | PA3356 or spuI [PA0296] or PA2040 or PA5522 or PA5508 or spuB [PA0298] or glnA [PA5119] | -
glutaminase | L-Glutamine + H2O -> L-Glutamate + Ammonium | cytosol | 1.4.1.13, 1.4.7.1, 3.5.1.2 | PA1638 | -
glutamate dehydrogenase (NADP) | L-Glutamate + H2O + NADP+ <-> 2-Oxoglutarate + H+ + NADPH + Ammonium | cytosol | 1.4.1.13, 1.4.1.3, 1.4.1.4 | gdhA [PA4588] | -
glutamate synthase (NADPH) | 2-Oxoglutarate + L-Glutamine + H+ + NADPH -> 2 L-Glutamate + NADP+ | cytosol | 1.4.1.13 | gltB [PA5036] and gltD [PA5035] | -

Genes: PA3356, spuI, PA2040, PA5522, PA5508, spuB, glnA, gdhA, PA1638, gltB, gltD

Subsystem: Glutamate metabolism